Inositol phosphate metabolism in Gluconacetobacter xylinus (strain NBRC 3288 / BCRC 11682 / LMG 1693)
Subsystem of Path2Models BMID000000140334, a genome-scale metabolic model of Gluconacetobacter xylinus (strain NBRC 3288 / BCRC 11682 / LMG 1693). It holds 7 reactions and 8 genes.
The model assigns no subsystems; reactions are grouped by the KEGG pathway of their KEGG reaction, so a group may be only a fragment of its pathway. Arrows are two-way because the pipeline did not curate directions.

reaction | equation | compartment | EC | gene rule | PMID
D-glyceraldehyde-3-phosphate aldose-ketose-isomerase | glycerone phosphate <-> D-glyceraldehyde 3-phosphate | intracellular | 5.3.1.1 | GLX_07630 or MetaCyc_GHBT_775_MONOMER | -
1D-myo-Inositol 4-phosphate phosphohydrolase | H2O + 1D-myo-inositol 4-phosphate(2-) <-> myo-inositol + phosphate | intracellular | 3.1.3.25 | GLX_00450 or GLX_20890 | -
1D-myo-Inositol 3-phosphate phosphohydrolase | H2O + 1D-myo-inositol 3-phosphate(2-) <-> myo-inositol + phosphate | intracellular | 3.1.3.25 | GLX_00450 or GLX_20890 or MetaCyc_GHBT_551_MONOMER or MetaCyc_GHBT_2560_MONOMER | -
1D-myo-Inositol 1-phosphate phosphohydrolase | H2O + 1D-myo-inositol 1-phosphate(2-) <-> myo-inositol + phosphate | intracellular | 3.1.3.25 | GLX_00450 or GLX_20890 or MetaCyc_GHBT_551_MONOMER or MetaCyc_GHBT_2560_MONOMER | -
2,4,6/3,5-Pentahydroxycyclohexanone hydro-lyase | H(+) + 3D-3,5/4-trihydroxycyclohexane-1,2-dione + H2O <-> 2,4,6/3,5-pentahydroxycyclohexanone | intracellular | 4.2.1.44 | GLX_02000 | -
1D-myo-inositol-3-phosphate lyase (isomerizing) | beta-D-glucose 6-phosphate(2-) <-> 1D-myo-inositol 3-phosphate(2-) | intracellular | 5.5.1.4 | - | -
3-Oxopropanoate:NAD+ oxidoreductase (decarboxylating, CoA-acetylating) | CoA + 3-oxopropanoate + NAD(+) <-> NADH(2-) + CO(2) + acetyl-CoA(4-) | intracellular | 1.2.1.-, 1.2.1.18, 1.2.1.27 | MetaCyc_GHBT_2539_MONOMER | -